One subsystem of kaleta_new (LewisLabUCSD/celegans_reconciliation), a genome-scale metabolic model of Caenorhabditis elegans: 3 reactions and 5 genes.

1. 1-phosphatidylinositol-4,5-bisphosphate phosphodiesterase, EC 3.1.4.11
   H2O + 1- phosphatidyl-1D-myo-inositol 4,5-bisphosphate -> 1D-myo-Inositol 1,4,5-trisphosphate + 1,2-diacylglycerol  (nucleus)
   Genes: (egl-8 [WBGene00001177]) or (plc-1 [WBGene00004036]) or (plc-2 [WBGene00004037]) or (plc-4 [WBGene00004039]) or (plc-3 [WBGene00004038])
   Evidence: PMID 15958491, 19747540, 19923421, 19730689, 15194811, 16186564, 18369461
   Note: Synonyms: Triphosphoinositide phosphodiesterase
proteins: MONOMER909-1721, MONOMER909-327, Y75B12B.6, R05G6.8, T01E8.3
citations:

2. 1-phosphatidylinositol-4,5-bisphosphate phosphodiesterase, EC 3.1.4.11
   H2O + 1- phosphatidyl-1D-myo-inositol 4,5-bisphosphate -> 1D-myo-Inositol 1,4,5-trisphosphate + 1,2-diacylglycerol  (mitochondrion)
   Genes: plc-3 [WBGene00004038]
   Evidence: PMID 19923421, 19730689, 15194811, 16186564, 18369461
   Note: Synonyms: Triphosphoinositide phosphodiesterase
proteins: T01E8.3
citations:

3. 1-phosphatidylinositol-4,5-bisphosphate phosphodiesterase, EC 3.1.4.11
   H2O + 1- phosphatidyl-1D-myo-inositol 4,5-bisphosphate -> 1D-myo-Inositol 1,4,5-trisphosphate + 1,2-diacylglycerol  (cytosol)
   Genes: (egl-8 [WBGene00001177]) or (plc-2 [WBGene00004037]) or (plc-4 [WBGene00004039])
   Evidence: PMID 15958491, 19747540
   Note: Synonyms: Triphosphoinositide phosphodiesterase
proteins: MONOMER909-1721, Y75B12B.6, R05G6.8
citations:

Subsystem: inositol phosphate metabolism, phospholipases